Nitrogen cycle - Melaminivora jejuensis
KEGG pathway mje01310
Organism: Melaminivora jejuensis (Prokaryotes > Bacteria > Betaproteobacteria > Melaminivora)
The steps and any description are KEGG's general ones. This genome's genes are matched to them by orthology.
Class: Pathway map

This map is essentially the same as map00910 Nitrogen metabolism, but an emphasis here is how chemical compounds are transformed as a biogeochemical cycle and how different microorganisms are involved in specific transformation processes represented by KEGG module M numbers. They include: nitrogen fixation of converting atmospheric nitrogen to ammonia by diazotrophs, such as Rhizobium and Klebsiella, nitrification or oxidation of ammonia to nitrite and nitrate by denitrifying bacteria, such as Nitrosospira, denitrification or reduction of nitrate ultimately to molecular nitrogen by denitrifying bacteria, such as Pseudomonas, dissimilatory nitrate reduction from nitrate to ammonia by many bacteria including Enterobacteria, and annamox or anaerobic ammonium oxidation for conversion of nitrite and ammonium ion directly to molecular nitrogen by certain Planctomycetota. In the nitrogen cycle, eukaryotes are involved only in the energy-consuming assimilatory nitrate reduction. More details of organism groups responsible for each transformation step can be viewed from Taxonomy mapping.

Denitrification, nitrate => nitrogen (module M00529, partly present):
(1) Nitrate => Nitrite. Nitrite + Acceptor + H2O <=> Nitrate + Reduced acceptor (R00798, EC 1.7.99.-). Catalysed by nitrate reductase / nitrite oxidoreductase, alpha subunit: LVC68_02070; nitrate reductase / nitrite oxidoreductase, beta subunit: narH (LVC68_02075); nitrate reductase gamma subunit: narI (LVC68_02085).
(2) Nitrite => Nitric oxide. Nitric oxide + H2O + Ferricytochrome c <=> Nitrite + Ferrocytochrome c + H+ (R00783, EC 1.7.2.1). Catalysed by nitrite reductase (NO-forming) / hydroxylamine reductase: LVC68_16570. Alternatively: Nitric oxide + H2O + Oxidized azurin <=> Nitrite + Reduced azurin + H+ (R00785, EC 1.7.2.1). Catalysed by nitrite reductase (NO-forming) / hydroxylamine reductase: LVC68_16570.
(3) Nitric oxide => Nitrous oxide. 2 Nitric oxide + 2 Ferrocytochrome c + 2 H+ <=> Nitrous oxide + 2 Ferricytochrome c + H2O (R00294, EC 1.7.2.5). Catalysed by nitric oxide reductase subunit C: LVC68_05275; nitric oxide reductase subunit B: LVC68_00470, LVC68_05280.
(4) Nitrous oxide => Nitrogen. Reaction R02804. No gene is listed for this step.

Further reactions:
  Nitrate => Nitrite. Nitrate + Hydroquinone <=> Nitrite + Quinone + H2O (R09497, EC 1.7.5.1). Catalysed by nitrate reductase / nitrite oxidoreductase, alpha subunit: LVC68_02070; nitrate reductase / nitrite oxidoreductase, beta subunit: narH; nitrate reductase gamma subunit: narI.
